A KEGG organism pathway
Organism: Bacillus sp. LM 4-2 (Prokaryotes > Bacteria > Bacilli > Bacillus)
Projected from a reference pathway through KEGG orthologs, so not all of it need apply to this organism.

## Reactions
* 3-Hydroxy-3-(4-methylpent-3-en-1-yl)glutaryl-CoA => 7-Methyl-3-oxo-6-octenoyl-CoA. 3-Hydroxy-3-(4-methylpent-3-en-1-yl)glutaryl-CoA <=> 7-Methyl-3-oxo-6-octenoyl-CoA + Acetate (R08090, EC 4.1.3.4). Catalysed by hydroxymethylglutaryl-CoA lyase: BsLM_1933.
* 7-Methyl-3-oxo-6-octenoyl-CoA => 5-Methylhex-4-enoyl-CoA. 7-Methyl-3-oxo-6-octenoyl-CoA + CoA <=> 5-Methylhex-4-enoyl-CoA + Acetyl-CoA (R08091, EC 2.3.1.16). Catalysed by acetyl-CoA acyltransferase: BsLM_3284.
* 5-Methyl-3-oxo-4-hexenoyl-CoA => 3-Methylcrotonyl-CoA. 5-Methyl-3-oxo-4-hexenoyl-CoA + CoA <=> 3-Methylcrotonyl-CoA + Acetyl-CoA (R08095, EC 2.3.1.16). Catalysed by acetyl-CoA acyltransferase: BsLM_3284.

The pathway described above: Pinene, camphor and geraniol degradation - Bacillus sp. LM 4-2
KEGG pathway balm00907
Class: Metabolism > Metabolism of terpenoids and polyketides
